A KEGG organism pathway
Organism: Francisella tularensis subsp. holarctica FSC200 (Prokaryotes > Bacteria > other Gammaproteobacteria > Francisella)
Genes are placed on KEGG's reference pathway by orthology. The organism may not use every step.

Reactions:
  L-Glutamate + L-Cysteine => gamma-L-Glutamyl-L-cysteine. ATP + L-Glutamate + L-Cysteine <=> ADP + Orthophosphate + gamma-L-Glutamyl-L-cysteine (R00894, EC 6.3.2.2). Catalysed by glutamate---cysteine ligase: gshA (FTS_1277).
  L-Histidine => Histamine. L-Histidine <=> Histamine + CO2 (R01167, EC 4.1.1.22). Catalysed by histidine decarboxylase: hdc (FTS_0921).

Name of this pathway: Histidine metabolism - Francisella tularensis subsp. holarctica FSC200
KEGG pathway fti00340
Class: Metabolism > Amino acid metabolism
